One subsystem of AGORA2 Lactobacillus reuteri ERR2221127, a genome-scale metabolic model of Lactobacillus reuteri ERR2221127, version 2.01: 6 reactions and 4 genes.
Reactions are grouped by the subsystem they have in other AGORA2 strains.

1. aspartate-semialdehyde dehydrogenase, EC 1.2.1.11
   L-Aspartate 4-semialdehyde + Nicotinamide adenine dinucleotide phosphate + hydrogenphosphate <=> 4-Phospho-L-aspartate + proton + Nicotinamide adenine dinucleotide phosphate - reduced  (cytoplasm)
   Genes: ERR2221127.contigs.RAST.CDS.2063

2. aspartate kinase, EC 2.7.2.4
   L-aspartate + ATP <=> 4-Phospho-L-aspartate + ADP  (cytoplasm)
   Genes: ERR2221127.contigs.RAST.CDS.2070

3. glycine cleavage complex, EC 2.1.2.10
   S-Aminomethyldihydrolipoylprotein + 5,6,7,8-Tetrahydrofolate => Dihydrolipolprotein + 5,10-Methylenetetrahydrofolate + Ammonium  (cytoplasm)
   Genes: ERR2221127.contigs.RAST.CDS.1888 and unknown gene

4. glycine-cleavage complex, EC 1.8.1.4
   Dihydrolipolprotein + Nicotinamide adenine dinucleotide => proton + Lipoylprotein + Nicotinamide adenine dinucleotide - reduced  (cytoplasm)
   Genes: (ERR2221127.contigs.RAST.CDS.1888 and unknown genes and ERR2221127.contigs.RAST.CDS.1888 and unknown gene)

5. Glycine Hydroxymethyltransferase, Reversible, EC 2.1.2.1
   L-serine + 5,6,7,8-Tetrahydrofolate <=> Glycine + Water + 5,10-Methylenetetrahydrofolate  (cytoplasm)
   Genes: ERR2221127.contigs.RAST.CDS.1017

6. Threonine Aldolase, EC 4.1.2.5
   L-threonine <=> Acetaldehyde + Glycine  (cytoplasm)

Genes: ERR2221127.contigs.RAST.CDS.2063, ERR2221127.contigs.RAST.CDS.2070, ERR2221127.contigs.RAST.CDS.1888, ERR2221127.contigs.RAST.CDS.1017

Subsystem: Glycine, serine, alanine, and threonine metabolism